One subsystem of AGORA 1.03 Bacillus thuringiensis serovar thuringiensis str. T01001, a genome-scale metabolic model of Bacillus thuringiensis serovar thuringiensis str. T01001: 14 reactions and 20 genes.

- N-acetyl-D-glucosamine + ATP → N-acetyl-D-glucosamine 6-phosphate(2-) + ADP + H+ in the cytosol. N-Acetylglucosamine Kinase (EC 2.7.1.59), encoded by g.2101.peg.3464.
- N-acetyl-D-glucosamine 6-phosphate(2-) ⇌ N-Acetyl-D-glucosamine 1-phosphate in the cytosol. Phosphoacetylglucosamine Mutase (EC 5.4.2.3), encoded by g.2101.peg.5044.
- N-Acetyl-D-glucosamine 1-phosphate + H+ + UTP → Diphosphate + UDP-N-acetyl-alpha-D-glucosamine(2-) in the cytosol. UDP-N-Acetylglucosamine Diphosphorylase (EC 2.7.7.23), encoded by 527025.3.peg.1804.
- UDP-N-acetyl-alpha-D-glucosamine(2-) ⇌ UDP-N-acetyl-D-mannosamine in the cytosol. UDP-N-acetylglucosamine 2-epimerase (EC 5.1.3.14), encoded by g.2101.peg.3972.
- UDP-N-acetyl-D-mannosamine + Undecaprenyl diphospho N-acetyl-glucosamine ⇌ N-Acetyl-beta-D-mannosaminyl-1,4-N-acetyl-D- glucosaminyldiphosphoundecaprenol + H+ + UDP in the cytosol. beta-1,4-N-acetylmannosaminyltransferase, encoded by g.2101.peg.6388 or g.2101.peg.3894.
- H2O + UDP-N-acetyl-alpha-D-glucosamine(2-) ⇌ N-acetyl-D-mannosamine + H+ + UDP in the cytosol. UDP-N-acetyl-D-glucosamine 2-epimerase (Hydrolysis) (EC 3.2.1.183, 5.1.3.14, 5.1.3.7), encoded by g.2101.peg.3972.
- N-acetyl-D-mannosamine + H2O + Phosphoenolpyruvate → N-acetylneuraminate + phosphate in the cytosol. N-acetylneuraminate synthase, encoded by g.2101.peg.876.
- N-acetyl-D-mannosamine + ATP → N-acetyl-D-mannosamine 6-phosphate(2-) + ADP + H+ in the cytosol. N-Acetyl-D-Mannosamine Kinase (EC 2.7.1.60), encoded by g.2101.peg.6313.
- UDP-N-acetyl-alpha-D-glucosamine(2-) ⇌ UDP-N-acetyl-D-galactosamine(2-) in the cytosol. UDP-N-Acetylglucosamine 4-Epimerase (EC 5.1.3.2, 5.1.3.7), encoded by g.2101.peg.433 or g.2101.peg.5019 or g.2101.peg.4881 or g.2101.peg.1921 or g.2101.peg.6156.
- Phosphoenolpyruvate + UDP-N-acetyl-alpha-D-glucosamine(2-) ⇌ phosphate + UDP-N-acetyl-3-O-(1-carboxyvinyl)-D-glucosamine in the cytosol. UDP-N-acetylglucosamine 1-carboxyvinyltransferase (EC 2.5.1.7), encoded by g.2101.peg.4449 or g.2101.peg.5750.
- N-acetyl-D-glucosamine 6-phosphate(2-) + H2O → acetate + D-Glucosamine 6-phosphate in the cytosol. N-Acetylglucosamine-6-Phosphate Deacetylase (EC 3.5.1.25), encoded by g.2101.peg.5684.
- D-Glucosamine 6-phosphate + H2O → D-Fructose 6-phosphate + Ammonium in the cytosol. Glucosamine-6-Phosphate Deaminase (EC 3.5.99.6), encoded by g.2101.peg.5540.
- D-Fructose 6-phosphate + L-glutamine → D-Glucosamine 6-phosphate + L-glutamate(1-) in the cytosol. Glutamine-Fructose-6-Phosphate Transaminase (EC 2.6.1.16), encoded by 527025.3.peg.3126.
- CDPglucose → CDP-4-dehydro-6-deoxy-D-glucose + H2O in the cytosol. CDPglucose 4,6-hydro-lyase, encoded by g.2101.peg.4545 or g.2101.peg.4724.

Subsystem: Aminosugar metabolism